EMBL GEMs Paenibacillus ihumii AT5: Methylglyoxal Metabolism
Organism: Paenibacillus ihumii AT5
5 reactions and 7 genes.
The model file names no subsystems; reactions are grouped by the subsystem or pathway that their identifiers have in BiGG, VMH, KEGG or MetaCyc, so a group may be only a fragment of its pathway.

reaction | equation | compartment | EC | gene rule | PMID
MGSA: Methylglyoxal synthase | Dihydroxyacetone phosphate -> Methylglyoxal + Phosphate | cytosol | 4.2.3.3 | WP_055109622.1 or WP_055110098.1 (can also be spontaneous) | -
ALR2: Aldose reductase (methylglyoxal) | H+ + Methylglyoxal + Nicotinamide adenine dinucleotide phosphate - reduced -> Acetol + Nicotinamide adenine dinucleotide phosphate | cytosol | 1.1.1.- | WP_055105180.1 | -
LALDO2x: D-Lactaldehyde:NAD+ 1-oxidoreductase | H+ + Methylglyoxal + Nicotinamide adenine dinucleotide - reduced -> D-Lactaldehyde + Nicotinamide adenine dinucleotide | cytosol | 1.1.1.79 | WP_055109034.1 | -
LGTHL: Lactoylglutathione lyase | Reduced glutathione + Methylglyoxal -> (R)-S-Lactoylglutathione | cytosol | 4.4.1.5 | WP_055109046.1 | -
GLYOX: Hydroxyacylglutathione hydrolase | H2O + (R)-S-Lactoylglutathione -> Reduced glutathione + H+ + D-Lactate | cytosol | 3.1.2.6 | WP_055105216.1 or WP_055106567.1 | -